Pathway: Valine, leucine and isoleucine degradation - Bifidobacterium animalis subsp. lactis B420
KEGG pathway blw00280
Organism: Bifidobacterium animalis subsp. lactis B420 (Prokaryotes > Bacteria > Actinomycetota > Bifidobacterium)
Derived from the reference map by orthology, which does not show that the pathway is active here.
Class: Metabolism > Amino acid metabolism

Reactions:
* L-Leucine <=> 4-Methyl-2-oxopentanoate. L-Leucine + 2-Oxoglutarate <=> 4-Methyl-2-oxopentanoate + L-Glutamate (R01090, EC 2.6.1.42). Catalysed by branched-chain amino acid aminotransferase: W7Y_0899.
* Enzyme N6-(dihydrolipoyl)lysine => Enzyme N6-(lipoyl)lysine. Enzyme N6-(dihydrolipoyl)lysine + NAD+ <=> Enzyme N6-(lipoyl)lysine + NADH + H+ (R07618, EC 1.8.1.4). Catalysed by dihydrolipoyl dehydrogenase: W7Y_0704.
* Propanoyl-CoA => (S)-Methylmalonyl-CoA. ATP + Propanoyl-CoA + HCO3- <=> ADP + Orthophosphate + (S)-Methylmalonyl-CoA (R01859, EC 6.4.1.3). Catalysed by propionyl-CoA carboxylase beta subunit: W7Y_0317; acetyl-CoA/propionyl-CoA/long-chain acyl-CoA carboxylase, biotin carboxylase, biotin carboxyl carrier protein: W7Y_0139, W7Y_0316.
* L-Valine <=> 3-Methyl-2-oxobutanoic acid. L-Valine + 2-Oxoglutarate <=> 3-Methyl-2-oxobutanoic acid + L-Glutamate (R01214, EC 2.6.1.42). Catalysed by branched-chain amino acid aminotransferase: W7Y_0899.
* L-Isoleucine <=> (S)-3-Methyl-2-oxopentanoic acid. L-Isoleucine + 2-Oxoglutarate <=> (S)-3-Methyl-2-oxopentanoic acid + L-Glutamate (R02199, EC 2.6.1.42). Catalysed by branched-chain amino acid aminotransferase: W7Y_0899.
